One subsystem of Path2Models BMID000000142675, a genome-scale metabolic model of Propionibacterium propionicum (strain F0230a): 16 reactions and 12 genes.
The model assigns no subsystems; reactions are grouped by the KEGG pathway of their KEGG reaction, so a group may be only a fragment of its pathway. Arrows are two-way because the pipeline did not curate directions.

1. L-Glutamate:ammonia ligase (ADP-forming), EC 6.3.1.2
   H(+) + L-glutamine zwitterion + ADP + phosphate <-> NH4(+) + ATP + L-glutamate  (intracellular)
   Genes: HMPREF9154_1209 or HMPREF9154_1223 or HMPREF9154_2617
   KEGG R00253

2. L-Glutamate:NADP+ oxidoreductase (deaminating), EC 1.4.1.13, 1.4.1.2, 1.4.1.3, 1.4.1.4
   H2O + NADP(+) + L-glutamate <-> H(+) + NH4(+) + 2-oxoglutarate + NADPH  (intracellular)
   Genes: HMPREF9154_1115
   KEGG R00248

3. L-glutamate:NAD+ oxidoreductase (deaminating), EC 1.4.1.2, 1.4.1.3, 1.4.1.4
   H2O + NAD(+) + L-glutamate <-> H(+) + NADH(2-) + NH4(+) + 2-oxoglutarate  (intracellular)
   Genes: HMPREF9154_1115
   KEGG R00243

4. L-glutamate:NAD+ oxidoreductase (transaminating), EC 1.4.1.14
   H(+) + NADH(2-) + 2-oxoglutarate + L-glutamine zwitterion <-> NAD(+) + 2 L-glutamate  (intracellular)
   Genes: HMPREF9154_1115
   KEGG R00093

5. L-Glutamate:NADP+ oxidoreductase (transaminating), EC 1.4.1.13
   H(+) + 2-oxoglutarate + L-glutamine zwitterion + NADPH <-> NADP(+) + 2 L-glutamate  (intracellular)
   Genes: HMPREF9154_1115
   KEGG R00114

6. nitrite:NADP+ oxidoreductase, EC 1.7.1.1, 1.7.1.2, 1.7.1.3
   H(+) + nitrate + NADPH <-> nitrite + H2O + NADP(+)  (intracellular)
   Genes: HMPREF9154_0787 or HMPREF9154_0788 or HMPREF9154_0789 or HMPREF9154_0790
   KEGG R00796

7. Nitrite reductase (NAD(P)H), EC 1.7.1.4
   5 H(+) + nitrite + 3 NADPH <-> NH4(+) + 2 H2O + 3 NADP(+)  (intracellular)
   Genes: HMPREF9154_1959 or HMPREF9154_1960
   KEGG R00789

8. ammonia:ferricytochrome-c oxidoreductase, EC 1.7.2.2
   6 H(+) + nitrite + 6 ferrocytochrome c <-> NH4(+) + 2 H2O + 6 ferricytochrome c  (intracellular)
   Genes: HMPREF9154_1959 or HMPREF9154_1960
   KEGG R05712

9. nitric-oxide:ferricytochrome-c oxidoreductase, EC 1.7.2.1
   H2O + nitric oxide + ferricytochrome c <-> H(+) + nitrite + ferrocytochrome c  (intracellular)
   Genes: HMPREF9154_0825
   KEGG R00783

10. nitrite:acceptor oxidoreductase, EC 1.7.99.4
   nitrite + H2O + an oxidized electron acceptor <-> nitrate + AH2  (intracellular)
   Genes: HMPREF9154_0787 or HMPREF9154_0788 or HMPREF9154_0789 or HMPREF9154_0790
   KEGG R00798

11. nitrite:ferredoxin oxidoreductase, EC 1.7.7.2
   nitrite + 2 oxidized ferredoxin + H2O <-> 2 reduced ferredoxin + nitrate  (intracellular)
   Genes: HMPREF9154_0787 or HMPREF9154_0788 or HMPREF9154_0789 or HMPREF9154_0790
   KEGG R00791

12. Ammonia:ferredoxin oxidoreductase, EC 1.7.7.1
   7 H(+) + nitrite + 6 reduced ferredoxin <-> NH4(+) + 6 oxidized ferredoxin + 2 H2O  (intracellular)
   Genes: HMPREF9154_1959 or HMPREF9154_1960
   KEGG R00790

13. NIRBD-RXN.c, EC 1.6.6.-, 1.7.1.4
   5 H(+) + 3 NADH(2-) + nitrite <-> NH4(+) + 2 H2O + 3 NAD(+)  (intracellular)
   Genes: HMPREF9154_1959 or HMPREF9154_1960
   KEGG R00787

14. nitrite:NAD+ oxidoreductase, EC 1.17.3.2, 1.7.1.1, 1.7.1.2
   H(+) + NADH(2-) + nitrate <-> nitrite + H2O + NAD(+)  (intracellular)
   Genes: HMPREF9154_0787 or HMPREF9154_0788 or HMPREF9154_0789 or HMPREF9154_0790
   KEGG R00794

15. nitric-oxide:oxidized azurin oxidoreductase, EC 1.7.2.1
   H2O + nitric oxide + an oxidized azurin <-> H(+) + nitrite + a reduced azurin  (intracellular)
   Genes: HMPREF9154_0825
   KEGG R00785

16. carbonate hydro-lyase (carbon-dioxide-forming), EC 1.6.5.4, 4.2.1.1
   H(+) + bicarbonate <-> CO(2) + H2O  (intracellular)
   Genes: HMPREF9154_1526
   KEGG R00132, R10092

Genes: HMPREF9154_1115, HMPREF9154_1209, HMPREF9154_1223, HMPREF9154_2617, HMPREF9154_0787, HMPREF9154_0788, HMPREF9154_0789, HMPREF9154_0790, HMPREF9154_1959, HMPREF9154_1960, HMPREF9154_0825, HMPREF9154_1526

Subsystem: Nitrogen metabolism